Oxidative Phosphorylation in an organism or community that the file does not name
Subsystem of SRR9220006.asm1 (Gibbons-Lab/2021_microbiome_course_data), a genome-scale metabolic model of an organism or community that the file does not name. It holds 11 reactions and 15 genes.
The model file names no subsystems; reactions are grouped by the subsystem or pathway that their identifiers have in BiGG, VMH, KEGG or MetaCyc, so a group may be only a fragment of its pathway.

reaction | equation | compartment | EC | gene rule | PMID
ATP synthase (four protons for one ATP) (periplasm) | ADP [cytosol] + 4 H+ [periplasm] + Phosphate [cytosol] <=> ATP [cytosol] + H2O [cytosol] + 3 H+ [cytosol] | several | 3.6.3.14 | k141_34_49 and k141_34_50 and k141_34_51 | -
Calcium transport via ABC system | ATP [cytosol] + Calcium [extracellular space] + H2O [cytosol] => ADP [cytosol] + Calcium [cytosol] + H+ [cytosol] + Phosphate [cytosol] | several | 3.6.3.8 | k141_30_2 | -
NADPH Quinone Reductase (Menaquinone-8) | H+ + Menaquinone 8 + Nicotinamide adenine dinucleotide phosphate - reduced => Menaquinol 8 + Nicotinamide adenine dinucleotide phosphate | cytosol | - | k141_10_153 | -
NAD transhydrogenase | Nicotinamide adenine dinucleotide + Nicotinamide adenine dinucleotide phosphate - reduced => Nicotinamide adenine dinucleotide - reduced + Nicotinamide adenine dinucleotide phosphate | cytosol | 1.6.1.1, 1.6.1.2, 1.6.1.3 | k141_10_121 or (k141_10_121 and k141_10_123) or (k141_10_121 and k141_10_122 and k141_10_123) | -
Polyphosphate kinase | ATP + Phosphate => ADP + Diphosphate | cytosol | - | k141_27_131 or k141_31_187 | -
Polyphosphate kinase | ATP + Diphosphate => ADP + Inorganic triphosphate | cytosol | - | k141_27_131 or k141_31_187 | -
Succinate dehyrdogenase | Flavin adenine dinucleotide reduced + Ubiquinone-8 => Flavin adenine dinucleotide oxidized + Ubiquinol-8 | cytosol | - | k141_27_141 and k141_27_142 | -
Succinate dehydrogenase (irreversible) | Ubiquinone-8 + Succinate => Fumarate + Ubiquinol-8 | cytosol | - | k141_27_142 or (k141_27_141 and k141_27_142) | -
Tetrathionate Dehydrogenase ubiquinone 8  periplasm | Ubiquinol-8 [cytosol] + Tetrathionate [periplasm] => 2 H+ [periplasm] + Ubiquinone-8 [cytosol] + 2 Thiosulfate [periplasm] | several | - | - | -
NAD(P) transhydrogenase (periplasm) | 2 H+ [periplasm] + Nicotinamide adenine dinucleotide - reduced [cytosol] + Nicotinamide adenine dinucleotide phosphate [cytosol] => 2 H+ [cytosol] + Nicotinamide adenine dinucleotide [cytosol] + Nicotinamide adenine dinucleotide phosphate - reduced [cytosol] | several | 1.6.1.1 | k141_10_121 and k141_10_123 | -
Thioredoxin reductase (NADPH) | H+ + Nicotinamide adenine dinucleotide phosphate - reduced + Oxidized thioredoxin => Nicotinamide adenine dinucleotide phosphate + Reduced thioredoxin | cytosol | 1.6.4.5, 1.8.1.9 | k141_30_45 or k141_31_26 or k141_6_43 or (k141_31_26 and k141_6_43) | -